AGORA2 Staphylococcus aureus M1462: Tyrosine metabolism
Organism: Staphylococcus aureus M1462
3 reactions and 4 genes.

1. prephenate dehydrogenase, EC 1.3.1.12
   Nicotinamide adenine dinucleotide + Prephenate → 3-(4-hydroxyphenyl)pyruvate + Carbon dioxide + Nicotinamide adenine dinucleotide - reduced  (cytosol)
   Genes: 1158495.3.1217_15.peg

2. Tyrosine Transaminase, EC 2.6.1.1, 2.6.1.5, 2.6.1.57, 2.6.1.9
   2-Oxoglutarate + L-tyrosine ⇌ 3-(4-hydroxyphenyl)pyruvate + L-glutamate  (cytosol)
   Genes: 1158495.3.1958_21.peg or 1158495.3.686_17.peg

3. PrephenateNADP+ oxidoreductase(decarboxylating), EC 1.3.1.13
   Nicotinamide adenine dinucleotide phosphate + Prephenate → 3-(4-hydroxyphenyl)pyruvate + Carbon dioxide + Nicotinamide adenine dinucleotide phosphate - reduced  (cytosol)
   Genes: U99_RS10205